One subsystem of Lactobacillus plantarum strain DF (Tjmoutinho/Lactobacillus), a genome-scale metabolic model of Lactiplantibacillus plantarum: 4 reactions and 9 genes.
The model file names no subsystems; reactions are grouped by the subsystem or pathway that their identifiers have in BiGG, VMH, KEGG or MetaCyc, so a group may be only a fragment of its pathway.

reaction | equation | compartment | EC | gene rule | PMID
ATP:glycerol 3-phosphotransferase | ATP + Glycerol ⇌ ADP + H+ + Glycerol-3-phosphate | cytosol | 2.7.1.30 | 1590_._288_._peg_._330 or 1590_._288_._peg_._747 | -
Glycerol:NAD+ oxidoreductase | NAD + Glycerol ⇌ NADH + H+ + D-Glyceraldehyde | cytosol | 1.1.1.-, 1.1.1.1, 1.1.1.21 | 1590_._288_._peg_._1116 or 1590_._288_._peg_._1626 or 1590_._288_._peg_._1785 or 1590_._288_._peg_._2886 or 1590_._288_._peg_._785 | -
D-Glyceraldehyde:NAD+ oxidoreductase | H2O + NAD + D-Glyceraldehyde → NADH + 2 H+ + Glycerate | cytosol | 1.2.1.3 | 1590_._288_._peg_._1032 | -
propane-1,3-diol:NAD+ 1-oxidoreductase | NAD + 1,3-Propanediol ⇌ NADH + H+ + 3-Hydroxypropanal | cytosol | 1.1.1.202 | 1590_._288_._peg_._1627 or 1590_._288_._peg_._1627 | -

Genes: 1590_._288_._peg_._330, 1590_._288_._peg_._747, 1590_._288_._peg_._1116, 1590_._288_._peg_._1626, 1590_._288_._peg_._1785, 1590_._288_._peg_._2886, 1590_._288_._peg_._785, 1590_._288_._peg_._1627, 1590_._288_._peg_._1032

Subsystem: Glycerolipid metabolism